# Pyruvate metabolism - Listeria monocytogenes M7 (serotype 4a)
KEGG pathway lmq00620
Organism: Listeria monocytogenes M7 (serotype 4a) (Prokaryotes > Bacteria > Bacilli > Listeria)
The steps and any description are KEGG's general ones. This genome's genes are matched to them by orthology.
Class: Metabolism > Carbohydrate metabolism

Pyruvate oxidation, pyruvate => acetyl-CoA (module M00307, complete in this genome)
1. Pyruvate + Thiamin diphosphate => 2-(alpha-Hydroxyethyl)thiamine diphosphate. Pyruvate + Thiamin diphosphate <=> 2-(alpha-Hydroxyethyl)thiamine diphosphate + CO2 (R00014, EC 1.2.4.1). Catalysed by pyruvate dehydrogenase E1 component subunit alpha: pdhA (LMM7_1082); pyruvate dehydrogenase E1 component subunit beta: pdhB (LMM7_1083).
2. 2-(alpha-Hydroxyethyl)thiamine diphosphate + Enzyme N6-(lipoyl)lysine <=> [Dihydrolipoyllysine-residue acetyltransferase] S-acetyldihydrolipoyllysine + Thiamin diphosphate (R03270, EC 1.2.4.1). Catalysed by pyruvate dehydrogenase E1 component subunit alpha: pdhA; pyruvate dehydrogenase E1 component subunit beta: pdhB.
3. [Dihydrolipoyllysine-residue acetyltransferase] S-acetyldihydrolipoyllysine <=> Acetyl-CoA + Enzyme N6-(dihydrolipoyl)lysine. Acetyl-CoA + Enzyme N6-(dihydrolipoyl)lysine <=> CoA + [Dihydrolipoyllysine-residue acetyltransferase] S-acetyldihydrolipoyllysine (R02569, EC 2.3.1.12). Catalysed by pyruvate dehydrogenase E2 component (dihydrolipoyllysine-residue acetyltransferase): pdhC (LMM7_1084).
Alternative to steps 1-3: Pyruvate => Acetyl-CoA. Pyruvate + CoA + NAD+ <=> Acetyl-CoA + CO2 + NADH + H+ (R00209, EC 1.2.1.104). Catalysed by pyruvate dehydrogenase E1 component subunit alpha: pdhA; pyruvate dehydrogenase E1 component subunit beta: pdhB; dihydrolipoyl dehydrogenase: pdhD (LMM7_1085), lpd (LMM7_1456); pyruvate dehydrogenase E2 component (dihydrolipoyllysine-residue acetyltransferase): pdhC. Alternatively: 2 Reduced ferredoxin + Acetyl-CoA + CO2 + 2 H+ <=> 2 Oxidized ferredoxin + Pyruvate + CoA (R01196, EC 1.2.7.1). Catalysed by pyruvate-ferredoxin/flavodoxin oxidoreductase: nifJ (LMM7_0858). Alternatively: Pyruvate + CoA + Oxidized flavodoxin <=> Acetyl-CoA + CO2 + Reduced flavodoxin (R10866, EC 1.2.8.1). Catalysed by pyruvate-ferredoxin/flavodoxin oxidoreductase: nifJ.
4. Enzyme N6-(dihydrolipoyl)lysine <=> Enzyme N6-(lipoyl)lysine. Enzyme N6-(dihydrolipoyl)lysine + NAD+ <=> Enzyme N6-(lipoyl)lysine + NADH + H+ (R07618, EC 1.8.1.4). Catalysed by dihydrolipoyl dehydrogenase: pdhD, lpd.

Phosphate acetyltransferase-acetate kinase pathway, acetyl-CoA => acetate (module M00579, complete in this genome)
1. Acetyl-CoA <=> Acetyl phosphate. Acetyl-CoA + Orthophosphate <=> CoA + Acetyl phosphate (R00230, EC 2.3.1.8). Catalysed by phosphate acetyltransferase: pta (LMM7_2204).
2. Acetyl phosphate <=> Acetate. ATP + Acetate <=> ADP + Acetyl phosphate (R00315, EC 2.7.2.1). Catalysed by acetate kinase: ackA (LMM7_1668), ackA (LMM7_1174).

Further reactions
Pyruvate <=> Phosphoenolpyruvate. ATP + Pyruvate + Orthophosphate <=> AMP + Phosphoenolpyruvate + Diphosphate (R00206, EC 2.7.9.1). Catalysed by pyruvate, orthophosphate dikinase: ppdK (LMM7_1961).
Phosphoenolpyruvate => Pyruvate. ATP + Pyruvate <=> ADP + Phosphoenolpyruvate (R00200, EC 2.7.1.40). Catalysed by pyruvate kinase: pykA (LMM7_1656).
Pyruvate => Acetyl phosphate. Pyruvate + Orthophosphate + Oxygen <=> Acetyl phosphate + Hydrogen peroxide + CO2 (R00207, EC 1.2.3.3). Catalysed by pyruvate oxidase: poxB (LMM7_0758).
Acetyl phosphate => Acetate. Acetyl phosphate + H2O <=> Acetate + Orthophosphate (R00317, EC 3.6.1.7). Catalysed by acylphosphatase: yccX (LMM7_1467).
Acetyl-CoA + Formate <=> Pyruvate. Acetyl-CoA + Formate <=> CoA + Pyruvate (R00212, EC 2.3.1.54). Catalysed by formate C-acetyltransferase: pflA (LMM7_2010), pflB (LMM7_1492).
Acetate <=> Acetyl adenylate. ATP + Acetate <=> Diphosphate + Acetyl adenylate (R00316, EC 6.2.1.1). Catalysed by acetyl-CoA synthetase: acs (LMM7_2831).
Acetyl adenylate <=> Acetyl-CoA. Acetyl adenylate + CoA <=> AMP + Acetyl-CoA (R00236, EC 6.2.1.1). Catalysed by acetyl-CoA synthetase: acs.
Acetyl-CoA => Acetoacetyl-CoA. 2 Acetyl-CoA <=> CoA + Acetoacetyl-CoA (R00238, EC 2.3.1.9). Catalysed by acetyl-CoA C-acetyltransferase: atoB (LMM7_1501).
(S)-Malate <=> Pyruvate. (S)-Malate + NAD+ <=> Pyruvate + CO2 + NADH + H+ (R00214, EC 1.1.1.38). Catalysed by malate dehydrogenase (oxaloacetate-decarboxylating): maeA (LMM7_2008).
Pyruvate => Oxaloacetate. ATP + Pyruvate + HCO3- <=> ADP + Orthophosphate + Oxaloacetate (R00344, EC 6.4.1.1). Catalysed by pyruvate carboxylase: pycA (LMM7_1099).
Acetyl-CoA => Malonyl-CoA. ATP + Acetyl-CoA + HCO3- <=> ADP + Orthophosphate + Malonyl-CoA (R00742, EC 6.4.1.2). Catalysed by acetyl-CoA carboxylase, biotin carboxylase subunit: accC (LMM7_1442); acetyl-CoA carboxylase carboxyl transferase subunit alpha: accA (LMM7_1659); acetyl-CoA carboxylase carboxyl transferase subunit beta: accD (LMM7_1660); acetyl-CoA carboxylase biotin carboxyl carrier protein: accB (LMM7_1441).
Acetyl-CoA <=> Acetate. Acetyl-CoA + Propanoate <=> Acetate + Propanoyl-CoA (R00928, EC 2.8.3.1). Catalysed by propionate CoA-transferase: ydiF (LMM7_2273).
Acetyl-CoA => alpha-Isopropylmalate. alpha-Isopropylmalate + CoA <=> Acetyl-CoA + 3-Methyl-2-oxobutanoic acid + H2O (R01213, EC 2.3.3.13). Catalysed by 2-isopropylmalate synthase: leuA (LMM7_2075).
Phosphoenolpyruvate => Pyruvate. Nucleoside triphosphate + Pyruvate <=> NDP + Phosphoenolpyruvate (R02320, EC 2.7.1.40). Catalysed by pyruvate kinase: pykA.
(S)-Malate <=> Fumarate. (S)-Malate <=> Fumarate + H2O (R01082, EC 4.2.1.2). Catalysed by fumarate hydratase, class II: fumC (LMM7_2327).
(S)-Lactate <=> Pyruvate. (S)-Lactate + NAD+ <=> Pyruvate + NADH + H+ (R00703, EC 1.1.1.27). Catalysed by L-lactate dehydrogenase: LMM7_1620, ldh (LMM7_0231), LMM7_1756.
Acetaldehyde <=> Acetyl-CoA. Acetaldehyde + CoA + NAD+ <=> Acetyl-CoA + NADH + H+ (R00228, EC 1.2.1.10). Catalysed by acetaldehyde dehydrogenase (acetylating): eutE (LMM7_1185); acetaldehyde dehydrogenase / alcohol dehydrogenase: adhE (LMM7_1726).
Ethanol <=> Acetaldehyde. Ethanol + NAD+ <=> Acetaldehyde + NADH + H+ (R00754, EC 1.1.1.1). Catalysed by acetaldehyde dehydrogenase / alcohol dehydrogenase: adhE.
(R)-S-Lactoylglutathione => (R)-Lactate. (R)-S-Lactoylglutathione + H2O <=> Glutathione + (R)-Lactate (R01736, EC 3.1.2.6). Catalysed by hydroxyacylglutathione hydrolase: gloB (LMM7_2268).
Methylglyoxal <=> (S)-Lactaldehyde. (S)-Lactaldehyde + NADP+ <=> Methylglyoxal + NADPH + H+ (R02260, EC 1.1.1.283). Catalysed by methylglyoxal/glyoxal reductase: dkgA (LMM7_0854).
(R)-S-Lactoylglutathione <=> Methylglyoxal. (R)-S-Lactoylglutathione <=> Glutathione + Methylglyoxal (R02530, EC 4.4.1.5). Catalysed by lactoylglutathione lyase: gloA (LMM7_0432), gloA (LMM7_2269), LMM7_1962.

Modules complete in this genome
Phosphate acetyltransferase-acetate kinase pathway, acetyl-CoA => acetate (M00579)
Pyruvate oxidation, pyruvate => acetyl-CoA (M00307)
